One subsystem of Generated by homology with MetaCyc database (JunGeng/Microbiota-D3), a genome-scale metabolic model of Mitsuokella multacida DSM 20544: 5 reactions and 5 genes.

1. cob(I)alamin-dependent methionine synthase, EC 2.1.1.13
   5-METHYL-THF-GLU-N + L-homocysteine → L-methionine + H4PteGlun  (system)
   Genes: MITSMUL_RS11055

2. serine hydroxymethyltransferase;5,10-methylenetetrahydrofolate:glycine hydroxymethyltransferase, EC 2.1.2.1
   L-serine + H4PteGlun ⇌ glycine + (-)CH2H4folate + H2O  (system)
   Genes: MITSMUL_RS04465 or glyA

3. 5,10-methylenetetrahydrofolate reductase;methylene tetrahydrofolate reductase, EC 1.5.1.20
   (-)CH2H4folate + NADH + H+ → 5-METHYL-THF-GLU-N + NAD+  (system)
   Genes: MITSMUL_RS11095

4. NADP-dependent methylene tetrahydrofolate dehydrogenase;NADP+-dependent methylenetetrahydrofolate dehydrogenase;NADP-dependent methylenetetrahydrofolate dehydrogenase;5,10-methylenetetrahydrofolate:NADP+ oxidoreductase, EC 1.5.1.5
   (-)CH2H4folate + NADP+ ⇌ 5-10-METHENYL-THF-GLU-N + NADPH  (system)
   Genes: folD

5. methenyl tetrahydrofolate cyclohydrolase;methenyltetrahydrofolate cyclohydrolase;5,10-methenyltetrahydrofolate 5-hydrolase (decyclizing);5,10-methenyl-tetrahydropteroyl-[gamma-Glu] 5-hydrolase (decyclizing), EC 3.5.4.9
   5-10-METHENYL-THF-GLU-N + H2O ⇌ FORMYL-THF-GLU-N + H+  (system)
   Genes: folD

Subsystem: N10-formyl-tetrahydrofolate biosynthesis